EMBL GEMs Nocardia soli Y48: Methylglyoxal Metabolism
Organism: Nocardia soli Y48
5 reactions and 6 genes.
The model file names no subsystems; reactions are grouped by the subsystem or pathway that their identifiers have in BiGG, VMH, KEGG or MetaCyc, so a group may be only a fragment of its pathway.

1. Hydroxyacylglutathione hydrolase, EC 3.1.2.6
   H2O + (R)-S-Lactoylglutathione → Reduced glutathione + H+ + D-Lactate  (cytosol)
   Genes: WP_071928038.1 or WP_071931298.1

2. Lacaldehyde reductase (R-propane-1,2-diol forming), EC 1.1.1.77
   H+ + D-Lactaldehyde + NADH ⇌ (R)-Propane-1,2-diol + NAD+  (cytosol)

3. Methylglyoxal synthase, EC 4.2.3.3
   Dihydroxyacetone phosphate → Methylglyoxal + Phosphate  (cytosol)
   Genes: WP_071926889.1 (can also be spontaneous)

4. Aldose reductase (methylglyoxal), EC 1.1.1.-
   H+ + Methylglyoxal + NADPH → Acetol + NADP+  (cytosol)
   Genes: WP_071926343.1 or WP_071930534.1

5. L-Lactaldehyde:NADP+ 1-oxidoreductase, EC 1.2.1.49
   H+ + Methylglyoxal + NADPH → L-Lactaldehyde + NADP+  (cytosol)
   Genes: WP_071927797.1